P3_C9 (Mvgnu/glyclact): Murein Biosynthesis
Organism: an organism or community that the file does not name
11 reactions and 10 genes.
The model file names no subsystems; reactions are grouped by the subsystem or pathway that their identifiers have in BiGG, VMH, KEGG or MetaCyc, so a group may be only a fragment of its pathway.

1. Murein D,D-carboxypeptidase (murein5p3p) (periplasm), EC 3.4.16.4
   H2O + Two linked disacharide pentapeptide and tripeptide murein units (uncrosslinked, middle of chain) => D-Alanine + Two linked disacharide tetrapeptide and tripeptide murein units (uncrosslinked, middle of chain)  (periplasm)
   Genes: ANFKBPLA_00096 or ANFKBPLA_00962 or ANFKBPLA_02346 or ANFKBPLA_02439

2. Murein L,D-carboxypeptidase (murein4p3p) (periplasm), EC 3.4.17.13
   H2O + Two linked disacharide tetrapeptide and tripeptide murein units (uncrosslinked, middle of chain) => D-Alanine + Two linked disacharide tripeptide murein units (uncrosslinked, middle of chain)  (periplasm)

3. Murein polymerizing transglycosylase
   2 Undecaprenyl-diphospho-N-acetylmuramoyl-(N-acetylglucosamine)-L-ala-D-glu-meso-2,6-diaminopimeloyl-D-ala-D-ala [cytosol] => 2 H+ [cytosol] + Two linked disacharide pentapeptide murein units (uncrosslinked, middle of chain) [periplasm] + 2 Undecaprenyl diphosphate [cytosol]
   Genes: ANFKBPLA_01336 or ANFKBPLA_01718 or ANFKBPLA_02258 or (ANFKBPLA_01336 and ANFKBPLA_02253) or (ANFKBPLA_01336 and ANFKBPLA_02719)

4. Murein crosslinking transpeptidase 1A:(A2pm->D-ala) (periplasm)
   Two linked disacharide pentapeptide murein units (uncrosslinked, middle of chain) => D-Alanine + Two disacharide linked murein units, pentapeptide crosslinked tetrapeptide (A2pm->D-ala) (middle of chain)  (periplasm)
   Genes: ANFKBPLA_02258 or ANFKBPLA_02718 or (ANFKBPLA_02258 and ANFKBPLA_02718)

5. Murein D,D-carboxypeptidase (murein5px4p) (periplasm), EC 3.4.16.4
   H2O + Two disacharide linked murein units, pentapeptide crosslinked tetrapeptide (A2pm->D-ala) (middle of chain) => D-Alanine + Two disacharide linked murein units, tetrapeptide corsslinked tetrapeptide (A2pm->D-ala) (middle of chain)  (periplasm)
   Genes: ANFKBPLA_00096 or ANFKBPLA_00962 or ANFKBPLA_02346 or ANFKBPLA_02439

6. Murein crosslinking transpeptidase 1B:(A2pm->A2pm) (periplasm)
   Two linked disacharide pentapeptide murein units (uncrosslinked, middle of chain) => D-Alanyl-D-alanine + Two disacharide linked murein units, pentapeptide corsslinked tripeptide (A2pm->A2pm) (middle of chain)  (periplasm)
   Genes: ANFKBPLA_02718

7. Murein D,D-carboxypeptidase (murein5p5p) (periplasm), EC 3.4.16.4
   H2O + Two linked disacharide pentapeptide murein units (uncrosslinked, middle of chain) => D-Alanine + Two linked disacharide pentapeptide and tetrapeptide murein units (uncrosslinked, middle of chain)  (periplasm)
   Genes: ANFKBPLA_00096 or ANFKBPLA_00962 or ANFKBPLA_02346 or ANFKBPLA_02439

8. Murein D,D-carboxypeptidase (murein5p4p) (periplasm), EC 3.4.16.4
   H2O + Two linked disacharide pentapeptide and tetrapeptide murein units (uncrosslinked, middle of chain) => D-Alanine + Two linked disacharide tetrapeptide murein units (uncrosslinked, middle of chain)  (periplasm)
   Genes: ANFKBPLA_00096 or ANFKBPLA_00962 or ANFKBPLA_02346 or ANFKBPLA_02439

9. Murein polymerizing transglycosylase 2 (three linked units)
   Two linked disacharide pentapeptide murein units (uncrosslinked, middle of chain) [periplasm] + Undecaprenyl-diphospho-N-acetylmuramoyl-(N-acetylglucosamine)-L-ala-D-glu-meso-2,6-diaminopimeloyl-D-ala-D-ala [cytosol] => H+ [cytosol] + Three linked disacharide pentapeptide murein units (uncrosslinked, middle of chain) [periplasm] + Undecaprenyl diphosphate [cytosol]
   Genes: ANFKBPLA_01336 or (ANFKBPLA_01336 and ANFKBPLA_02253) or (ANFKBPLA_01336 and ANFKBPLA_02719)

10. Murein crosslinking transpeptidase 1A:(A2pm->D-ala) (periplasm)
   Three linked disacharide pentapeptide murein units (uncrosslinked, middle of chain) => 2 D-Alanine + Three disacharide linked murein units (pentapeptide crosslinked tetrapeptide (A2pm->D-ala) tetrapeptide corsslinked tetrapeptide (A2pm->D-ala)) (middle of chain)  (periplasm)
   Genes: ANFKBPLA_02258 or ANFKBPLA_02718 or (ANFKBPLA_02258 and ANFKBPLA_02718)

11. Murein D,D-carboxypeptidase (murein5px4px4p) (periplasm), EC 3.4.16.4
   H2O + Three disacharide linked murein units (pentapeptide crosslinked tetrapeptide (A2pm->D-ala) tetrapeptide corsslinked tetrapeptide (A2pm->D-ala)) (middle of chain) => D-Alanine + Three disacharide linked murein units (tetrapeptide crosslinked tetrapeptide (A2pm->D-ala) & tetrapeptide corsslinked tetrapeptide (A2pm->D-ala)) (middle of chain)  (periplasm)
   Genes: ANFKBPLA_00096 or ANFKBPLA_00962 or ANFKBPLA_02346 or ANFKBPLA_02439

Genes: ANFKBPLA_02258, ANFKBPLA_02718, ANFKBPLA_00096, ANFKBPLA_00962, ANFKBPLA_02346, ANFKBPLA_02439, ANFKBPLA_01336, ANFKBPLA_01718, ANFKBPLA_02253, ANFKBPLA_02719